metaCycRxns (SysBioChalmers/RAVEN): Reactions with no subsystem (part 17 of 24)
Organism: an organism or community that the file does not name
6815 reactions.

reaction | equation | compartment | EC | gene rule | PMID
choline:proton antiport | <=> | several | - | - | -
TRANS-RXN0-514 | => | several | - | - | -
inositol tetraphosphate phosphomutase | Inositol 1,3,4,6-tetrakisphosphate <=> Inositol 1,3,4,5-tetrakisphosphate | several | - | - | -
calcium (Ca+2) transport via diffusion (extracellular to periplasm) | => | several | - | - | 10572304, 15469503
RXN-16611 | 2-Ketoglucose => 2-Dehydro-D-glucose | several | - | - | -
carboxylyl-CoA synthetase | ATP + Alpha-omega-dicarboxylates + CoA => AMP + Omega-carboxyacyl-CoAs + PPi | several | 6.2.1.23 | - | -
acetylmaltose export | => | several | - | - | -
RXN-15315 | => | several | - | - | -
ATP phosphohydrolase (Na+/K+-exchanging) | ATP + H2O => ADP + H+ + Phosphate | several | 7.2.2.13 | - | -
Transport of alginate | ATP + H2O => ADP + H+ + Phosphate | several | 7.5.2.2 | - | -
p-aminobenzoyl glutamate: proton symport | <=> | several | - | - | -
RXN-19391 | Amphetamine + NADPH + O2 => N-(1-phenylpropan-2-yl)hydroxylamine + NADP + H2O | several | 1.14.13.8 | - | -
RXN-19392 | N-(1-phenylpropan-2-yl)hydroxylamine + NADPH + O2 + H+ => (E)-N-(1-phenylpropan-2-ylidene)hydroxylamine + NADP + 2 H2O | several | 1.14.13.8 | - | -
RXN-18526 | NH3 + 4-Coumarate => beta-Tyrosine | several | - | - | -
Fe3+-ABC transport | ATP + H2O => ADP + H+ + Phosphate | several | 7.2.2.7 | - | -
Cu+ export | => | several | - | - | -
RXN-10949 | (1R,2R,3R,4R,5R,6S)-2,3,4,5,6-pentahydroxycyclohexyl phosphate + H2O => L-Inositol + Phosphate | several | 3.1.3.25 | - | -
muropeptide:proton symport | <=> | several | - | - | -
TRANS-RXN0-207 | ATP + H2O => ADP + H+ + Phosphate | several | 7.2.2.8 | - | -
dodecyl sulfate export | => | several | - | - | -
ACH1-RXN.ce | => | several | - | - | -
(3R)-3-Hydroxyacyl-[acyl-carrier-protein]:NAD+ oxidoreductase | NAD + (R)-3-Hydroxyacyl-[acyl-carrier protein] <=> 3-Oxoacyl-[acyl-carrier protein] + NADH + H+ | several | 1.1.1.212 | - | -
RXN-17836 | 3-Oxoacyl-[acyl-carrier protein] + H2O => Acyl carrier protein + 3-Oxo acid + H+ | several | - | - | 20605911
RXN-10953 | L-myo-Inositol 5-phosphate + H2O => L-Inositol + Phosphate | several | 3.1.3.25 | - | -
phenylalanine:proton symport | <=> | several | - | - | -
7-[beta-D-apiofuranosyl-(1->6)-beta-D-glucopyranosyloxy]isoflavonoid beta-D-apiofuranosyl-(1->6)-D-glucohydrolase | Apiofuranosylglu-7-hydroxyisoflavonoids + H2O => 7-hydroxyisoflavones + 1,6-beta-apiofuranosyl-glucopyranose | several | 3.2.1.161 | - | -
S-adenosyl-L-methionine:hydroxyisoflavone 7-O-methyltransferase | 7-hydroxyisoflavones + S-Adenosyl-L-methionine => 7-methoxyisoflavones + S-Adenosyl-homocysteine + H+ | several | 2.1.1.150 | - | -
13-epi-manool synthase | (+)-Copalyl diphosphate + H2O => (13S)-labda-8(17),14-dien-13-ol + PPi | several | - | - | 21290071
export of (glutathion-S-yl)-bimane | ATP + H2O => ADP + H+ + Phosphate | several | - | - | -
RXN-14258 | C30 botryococcene + S-Adenosyl-L-methionine => S-Adenosyl-homocysteine + 3-Methyl-1,2-didehydro-2,3-dihydrobotryococcene + H+ | several | - | - | -
RXN-14259 | 3-Methyl-1,2-didehydro-2,3-dihydrobotryococcene + S-Adenosyl-L-methionine => S-Adenosyl-homocysteine + 3,20-dimethyl-1,2,21,22-tetradehydro-2,3,20,21-tetrahydrobotryococcene + H+ | several | - | - | -
Smt3-protein conjugate proteinase | SUMO-propeptides + H2O => SUMO-peptides | several | 3.4.22.68 | - | -
acriflavine efflux | => | several | - | - | -
manool synthase | (+)-Copalyl diphosphate + H2O => (+)-manool + PPi | several | - | - | 21290071
RXN-19388 | (2S)-2,6-diamino-N-[(2S)-1-phenylpropan-2-yl]hexanamide + H2O => Dextroamphetamine + L-Lysine | several | - | - | -
myo-Inositol 1-phosphate phosphahydrolase | Myo-inositol-monophosphates + H2O => L-Inositol + Phosphate | several | 3.1.3.25 | - | -
R09981 | (2Z)-3-(carbamoylamino)prop-2-eneperoxoic acid + NADH => (2Z)-3-(carbamoylamino)prop-2-enoate + NAD + H2O | several | - | - | -
peroxyureidoacrylate/ureidoacrylate amidohydrolase | (2Z)-3-(carbamoylamino)prop-2-enoate + H2O => Carbamate + (2Z)-3-aminoprop-2-enoate + H+ | several | - | - | 20400551
(+)-copalol synthase | (+)-Copalyl diphosphate + H2O <=> (+)-9,10-anti-copalol + PPi | several | - | - | 21290071
RXN-10948 | ATP + D-myo-Inositol 4,5-bisphosphate <=> ADP + Ins(1,4,5)P3 + H+ | several | 2.7.1.151 | - | 11226235
(Z)-biformene synthase | Copalyl diphosphate => (4aR,5R,8aR)-1,1,4a-trimethyl-6-methylene-5-[(2Z)-3-methylpenta-2,4-dien-1-yl]decahydronaphthalene + PPi | several | - | - | -
RXN-19386 | 2-methyl-1-propyl acetate + H2O => Acetate + Isobutyl alcohol + H+ | several | - | - | -
RXN-11195 | 2 Ferrihemoglobins + NADH => 2 Ferrohemoglobins + NAD + H+ | several | 1.6.2.2 | - | -
RXN-11204 | Ferrohemoglobins + O2 => Oxyhemoglobins | several | - | - | -
RXN-15982 | (2R,4S)-2-METHYL-2,3,3,4-TETRAHYDROXYTETRAHYDROFURAN <=> 4-5-dihydroxy-2-3-pentanedione + H2O | several | - | - | -
RXN-16904 | Archaeal-dolichyl-phosphooligosaccharide + -Asn- <=> an archeal dolichol phosphate + Glycoprotein-Asn-oligosaccharides + H+ | several | 2.4.99.21 | - | -
2.4.1.119-RXN | (glucosyl)3-(mannosyl)9-(N-acetylglucosaminyl)2-PP-Dol + -Asn- <=> Dolichyl diphosphate + Glycoprotein-Asn-oligosaccharides + H+ | several | 2.4.99.18 | - | -
dolichyl-diphosphate-polyphosphate phosphotransferase | Dolichyl diphosphate => C80 dolichol phosphate | several | 2.7.4.20 | - | -
RXN-16760 | a dolichyl phosphooligosaccharide + -Asn- <=> an archeal dolichol phosphate + Glycoprotein-Asn-oligosaccharides + H+ | several | 2.4.99.21 | - | -
sclarene synthase | (+)-Copalyl diphosphate => sclarene + PPi | several | - | - | -
Camberwell virus processing peptidase | Norovirus-ORF1 + H2O => 3C-like-protease + NTPase + Protein-p22 + Protein-p48 + RNA-directed-RNA-polymerase | several | 3.4.22.66 | - | -
RXN-10946 | Inositol 1,4,5,6-tetrakisphosphate + H2O => Ins(1,4,5)P3 + Phosphate | several | - | - | -
(+)-alpha-terpineol synthase | Geranyldiphosphate + H2O => (R)-(+)-alpha-Terpineol + PPi | several | 4.2.3.112 | - | -
3'-Phosphoadenylylsulfate:UDP-N-acetyl-D-galactosamine-4-sulfate | 3-phosphoadenylylsulfate + UDP-N-acetyl-D-galactosamine 4-sulfate => Adenosine 3-5-bisphosphate + H+ + UDP-N-acetyl-D-galactosamine 4,6-bissulfate | several | 2.8.2.7 | - | -
(+)-sabinene synthase | Geranyldiphosphate => (+)-(1R)-sabinene + PPi | several | 4.2.3.110 | - | -
(+)-sabinene 3-hydroxylase | (+)-(1R)-sabinene + NADPH + O2 + H+ => (+)-cis-Sabinol + NADP + H2O | several | 1.14.13.153 | - | -
(+)-cis-Sabinol:NAD+ oxidoreductase | (+)-cis-Sabinol + NAD <=> (+)-Sabinone + NADH + H+ | several | 1.1.1.228 | - | -
UDP-glucose:isoflavone 7-O-beta-D-glucosyltransferase | UDP-glucose + Isoflavones => Isoflavone-7-O-B-D-glucosides + UDP | several | 2.4.1.170 | - | -
nucleoside oxidase | 2 Inosine + O2 => 2 5'-Oxoinosine + 2 H2O | several | - | - | -
nucleoside oxidase | 2 5'-Oxoinosine + O2 => 2 9-Riburonosylhypoxanthine + 2 H+ | several | - | - | -
(-)-sabinene synthase | Geranyldiphosphate => (-)-(1S)-sabinene + PPi | several | 4.2.3.109 | - | 10441373
CPR | n Oxidized-hemoproteins + NADPH + H+ => n Reduced-hemoproteins + NADP | several | 1.6.2.4 | - | -
3'-phosphoadenylyl-sulfate:glycochenodeoxycholate 7-sulfotransferase | Chenodeoxyglycocholate + 3-phosphoadenylylsulfate => Adenosine 3-5-bisphosphate + Glycochenodeoxycholate 7-sulfate + H+ | several | 2.8.2.34 | - | -
4'-hydroxyisoflavone methyltransferase | 4-Hydroxyisoflavones + S-Adenosyl-L-methionine => 4-Methoxyisoflavones + S-Adenosyl-homocysteine + H+ | several | 2.1.1.46 | - | -
ATP:UDP-N-acetyl-D-glucosamine 3'-phosphotransferase | ATP + UDP-N-acetylglucosamine => ADP + UDP-N-acetyl-D-glucosamine 3'-phosphate + H+ | several | 2.7.1.176 | - | -
RXN-16316 | Pep-Ile-or-Leu-or-Val-Phe-Gly-His-Asp + H2O => Pep-Ile-or-Leu-or-Val-Phe-Gly-His + Peptide-with-N-terminal-Aspartate | several | 3.4.22.64 | - | -
3.4.21.92-RXN | Peptide-with-N-terminal-Aspartate + H2O => L-Aspartate + N-Terminal amino acid | several | 3.4.11.21 | - | -
3'-phosphoadenosine 5'-phosphosulfate:5beta-scymnol sulfotransferase | Scymnol + 3-phosphoadenylylsulfate => Adenosine 3-5-bisphosphate + 5beta-Scymnol sulfate + H+ | several | 2.8.2.32 | - | -
RXN-9145 | ATP + (2R,3S,4R,5R)-2,3,4-trihydroxy-5-(hydroxymethyl)cyclohexan-1-one => ADP + [(1R,2R,3S,4R)-2,3,4-trihydroxy-5-oxocyclohexyl]methyl phosphate + H+ | several | 2.7.1.214 | - | -
NADH diferric transferrin reductase | NAD + Reduced-Transferrins <=> NADH + Oxidized-Transferrins + H+ | several | 1.16.1.2 | - | -
D-myo-Inositol 1,3,4-trisphosphate 1-phosphohydrolase | Inositol 1,3,4-trisphosphate + H2O => Inositol 3,4-bisphosphate + Phosphate | several | 3.1.3.57 | - | -
D-myo-Inositol-3,4-bisphosphate 4-phosphohydrolase | Inositol 3,4-bisphosphate + H2O => Inositol 3-phosphate + Phosphate | several | 3.1.3.66 | - | 7608176
3'-phosphoadenylyl-sulfate:5alpha-cholan-3alpha,7alpha,12alpha,24- | Petromyzonol + 3-phosphoadenylylsulfate => Adenosine 3-5-bisphosphate + Petromyzonol 24-sulfate + H+ | several | 2.8.2.31 | - | -
3-Chloro-L-alanine chloride-lyase (adding thioglycolate) | 3-Chloro-L-alanine + Thioglycolate => Cl- + H+ + L-Carbocisteine | several | 4.5.1.2 | - | -
3.4.22.55-RXN | Brachyurin-Substrates + H2O => 2 H+ + 2 C-terminal proteinogenic amino-acid residue | several | 3.4.22.55 | - | -
RXN66-484 | ATP + CoA + 2,6,10,14-tetramethylpentadecanoate => AMP + 2,6,10,14-tetramethylpentadecanoyl-CoA + PPi | several | 6.2.1.3 | - | -
UDP-glucose:sterol 3-O-beta-D-glucosyltransferase | UDP-glucose + Stigmasterol => (3beta,22E)-stigmasta-5,22-dien-3-yl beta-D-glucopyranoside + H+ + UDP | several | 2.4.1.173 | - | 17324374
ATP:[tyrosine-3-monoxygenase] phosphotransferase | ATP + Tyrosine-3-monooxygenases <=> ADP + Phosphorylated-tyrosine-3-monooxygenases | several | 2.7.11.6 | - | -
HC-Pro | H2O + Hc-Pro => Cleaved-Helper-Comp-Proteinease + C-terminal proteinogenic amino-acid residue | several | 3.4.22.45 | - | -
RXN-15317 | Cytidine-In-Single-Stranded-DNAs + H2O => 3-Phospho-DNA + DNA-with-5-prime-deoxycytosine | several | 3.1.21.9 | - | -
UDP-glucose:sterol 3-O-beta-D-glucosyltransferase | UDP-glucose + Brassicasterol => 3-O-beta-D-brassicasterol-glucoside + H+ + UDP | several | 2.4.1.173 | - | 17324374
alpha-Pinene monooxygenase | alpha-Pinene + NADH + O2 + H+ => alpha-Pinene-oxide + NAD + H2O | several | 1.14.13.155 | - | -
alpha-Pinene-oxide lyase (decyclizing) | alpha-Pinene-oxide <=> cis-2-Methyl-5-isopropylhexa-2,5-dienal | several | 5.5.1.10 | - | -
N-acetylglucosaminyltransferase I | -Asn- + UDP-N-acetylglucosamine <=> CPD-8541 + H+ + UDP | several | 2.4.1.94 | - | -
Jack-bean glycopeptidase | CPD-8541 + H2O => N-Acetyl-beta-D-glucosaminylamine + H+ + Asp(-) | several | 3.5.1.52 | - | -
RXN-18470 | 3-OH-Meromycolyl-ACP-46-and-up => Trans-Delta2-meromycolyl-ACP-46-and-up + H2O | several | - | - | -
RXN-15316 | Cytidine-In-Single-Stranded-DNAs + H2O => Cleaved-DNA | several | 3.1.21.8 | - | -
(+)-2-epi-prezizaene synthase | (2Z,6E)-Farnesyl diphosphate => (+)-2-epi-prezizaene + PPi | several | - | - | 20201526
ATP:xylitol 5-phosphotransferase | ATP + Xylitol <=> ADP + Xylitol 5-phosphate + H+ | several | 2.7.1.122 | - | -
alpha-D-Glucose 6-phosphate phosphohydrolase | 6-O-phosphonato-alpha-D-glucopyranose + H2O => ALPHA-D-GLUCOSE + Phosphate | several | 3.1.3.58, 3.1.3.9 | - | -
ATP:nucleoside-diphosphate phosphatransferase | ATP + dIDP <=> ADP + dITP | several | 2.7.4.6 | - | -
2'-Deoxyinosine-5'-triphosphate pyrophosphohydrolase | dITP + H2O => dIMP + PPi + H+ | several | 3.6.1.66 | - | -
S-adenosyl-L-methionine:2-methylpropanal-oxime O-methyltransferase | 2-methylpropanaloxime + S-Adenosyl-L-methionine => 2-Methylpropanal O-methyloxime + S-Adenosyl-homocysteine + H+ | several | 2.1.1.91 | - | -
aminopeptidase C (Lactococcus lactis) [4] | Bleomycins + H2O => Deamido-bleomycins | several | 3.4.22.40 | - | -
RXN-19357 | UDP-D-galactopyranose + Gal-1-2-alpha-1-6-oligomannan => H+ + Pombe-galactomannans + UDP | several | - | - | -
Nicotinate D-ribonucleotide phosphohydrolase | Nicotinate ribonucleotide + H2O => Nicotinate D-ribonucleoside + Phosphate | several | 3.1.3.5 | - | -
3'-phosphoadenylyl-sulfate:triglucosyl-1-O-alkyl-2-O-acylglycerol 6-sulfotransferase | ALPHA-D-GLUCOSYL-ETCETERA-ACYLGLYCEROL + 3-phosphoadenylylsulfate => Adenosine 3-5-bisphosphate + 6-SULFO-ALPHA-ETCETERA-ACYLGLYCEROL + H+ | several | 2.8.2.19 | - | -
Sinapate:CoA ligase (AMP-forming) | ATP + CoA + Sinapate => AMP + PPi + Sinapoyl-CoA | several | 6.2.1.12 | - | -
cytochrome c heme-lyase | Cytochromes-c <=> Apocytochromes-c + HEME_C | several | 4.4.1.17 | - | -
5,12-dihydroxanthommatin:NAD+ oxidoreductase | 5,12-Dihydroxanthommatin + NAD <=> NADH + H+ + Xanthommatin | several | 1.3.1.41 | - | -
RXN-16450 | -L-alanyl-L-seryl-L-glycyl- <=> 3,5-dihydro-5-methylidene-4H-imidazol-4-one + 2 H2O | several | - | - | -
2-Propyn-1-al:NAD+ oxidoreductase | 2-Propyn-1-al + NAD + H2O => Propynoate + NADH + 2 H+ | several | 1.2.1.3 | - | -
3-Oxopropanoate hydro-lyase | Propynoate + H2O => 3-Oxopropanoate | several | 4.2.1.27 | - | -
RXN-19846 | Malonyl-acyl-carrierprotein- + H+ + VL-Monounsaturated-acyl-ACPs => Acyl carrier protein + CO2 + 3-Oxoacyl-[acyl-carrier protein] | several | - | - | -
rxn03138 | PGA1 <=> Prostaglandin C1 | several | 5.3.3.9 | - | -
GDPmannose 3,5-epimerase | GDP-L-gulose <=> GDP-L-galactose | several | - | - | -
C-phycoerythrin cysteine-84 phycoerythrobilin lyase | -Cys- + (2R,3E)-phycoerythrobilin => a [C-phycoerythrin alpha-subunit]-Cys82-phycoerythrobilin | several | 4.4.1.29 | - | -
RXN-19352 | (4-methoxyphenyl)-N-methyl-N-[(3-methyloxetan-3-yl)methyl]methanaminium + H2O => 2-{[(4-methoxybenzyl)(methyl)amino]methyl}-2-methylpropane-1,3-diol | several | 3.3.2.9 | - | -
S-Adenosyl-L-methionine:2-iodophenol O-methyltransferase | 2-Iodophenol + S-Adenosyl-L-methionine => 2-Iodophenol methyl ether + S-Adenosyl-homocysteine + H+ | several | 2.1.1.26 | - | -
RXN-12948 | 2-Quinolone (QUINOLIN-2-OL) => 2-Quinolone (QUINOLIN-21H-ONE) | several | - | - | -
dUTP nucleotidohydrolase | dUTP + H2O => dUDP + H+ + Phosphate | several | - | - | -
ADPase | dUDP + H2O => dUMP + H+ + Phosphate | several | - | - | -
5'-nucleotidase (dUMP) | dUMP + H2O => Deoxyuridine + Phosphate | several | 3.1.3.89 | - | 15489502
ATP:dTMP phosphotransferase | ATP + dUMP => ADP + dUDP | several | 2.7.4.13 | - | -
calcium-activated neutral protease II | Brachyurin-Substrates + H2O => 2 H+ + 2 C-terminal proteinogenic amino-acid residue | several | 3.4.22.52 | - | -
RXN-19236 | -Gln- + Serotonin => NH3 + 5-glutamyl serotonin residue | several | 2.3.2.13 | - | -
ICE | H2O + pro-IL-1beta => Mature-1L-1beta | several | 3.4.22.36 | - | -
RGAE | 3-O-acetyl-Rhamnogalacturns + n WATER => RG I + n ACET | several | 3.1.1.86 | - | -
RG-hydrolase | RG I + H2O => L-Rhamnose-rhamnogalacturonan + Rhamnogalacturonan-D-galacturonate | several | 3.2.1.171 | - | -
DEXTRIN-DEXTRANASE-RXN | <=> | several | 2.4.1.2 | - | -
ATP:alpha-glucan, water phosphotransferase | ATP + Alpha-D-Glucans + H2O => AMP + 2 H+ + Phospho-alpha-glucans + Phosphate | several | 2.7.9.4 | - | -
ATP:phospho-alpha-glucan, water phosphotransferase | ATP + Phospho-alpha-glucans + H2O => AMP + 3-O-phospho-[6-O-phospho-alpha-glucan] + 2 H+ + Phosphate | several | 2.7.9.5 | - | -
(gamma-L-glutamyl)-1-N-(4-hydroxymethylphenyl)hydrazine:(acceptor) gamma-glutamyltransferase | Agaritine + Non-Glutamylated-Glutamyl-Acceptors => 4-Hydroxymethylphenylhydrazine + Gamma-Glutamylated-Glutamyl-acceptors | several | 2.3.2.9 | - | -
RXN0-5510 | H2O + (5')ppp-mRNA => PPi + H+ + a 5'-phospho-[mRNA] | several | - | - | -
RGAE | 2-O-acetyl-Rhamnogalacturns + n WATER => RG I + n ACET | several | 3.1.1.86 | - | -
RXN-17270 | H+ + Phenolcarboxyphthiodiolenones => CO2 + Phenolphthiodiolenone-A | several | - | - | -
nucleoside-triphosphatase (dCTP) | dCTP + H2O => dCDP + H+ + Phosphate | several | - | - | -
2.7.11.25-RXN | ATP + MAPKK-L-serine-or-L-threonine <=> ADP + MAPKK-Ser-or-Thr-phosphate + H+ | several | 2.7.11.25 | - | -
[myelin-proteolipid] O-palmitoyltransferase | Myelin-proteolipids + Palmitoyl-CoA => CoA + O-palmitoyl-[myelin proteolipid] | several | 2.3.1.100 | - | -
ADPglucose sugarphosphohydrolase | ADP-SUGARS + H2O => AMP + Alpha-D-aldose-1-phosphates + 2 H+ | several | 3.6.1.21 | - | -
ADP sugar phosphorylase | ADP + Alpha-D-aldose-1-phosphates + H+ <=> ADP-Aldoses + Phosphate | several | 2.7.7.36 | - | -
WEH | LC-alcohol-LC-acyl-ester + H2O => Long-Chain-Fatty-Acids + Long-Chain-Primary-Alcohols + H+ | several | 3.1.1.50 | - | -
S-Adenosyl-L-methionine:xanthotoxol O-methyltransferase | Xanthotoxol + S-Adenosyl-L-methionine => S-Adenosyl-homocysteine + Methoxsalen + H+ | several | 2.1.1.70 | - | -
RXN-20028 | Methoxsalen + O2 + Red-NADPH-Hemoprotein-Reductases => 5-Hydroxyxanthotoxin + Flavin + H2O | several | 1.14.14.164 | - | -
S-Adenosyl-L-methionine:5-hydroxyfuranocoumarin O-methyltransferase | 5-Hydroxyxanthotoxin + S-Adenosyl-L-methionine => S-Adenosyl-homocysteine + Isopimpinellin + H+ | several | 2.1.1.69 | - | -
Watasenia-luciferin:oxygen 2-oxidoreductase (decarboxylating) | ATP + Watasenia luciferin + O2 + H2O => AMP + CO2 + hn + Oxidized Watasenia luciferin + PPi + H+ | several | 1.13.12.8 | - | -
RXN-17269 | Carboxyphthiodiolenones + H+ <=> CO2 + Phthiodiolenone-A | several | - | - | -
(5-Glutamyl)-peptide:amino-acid 5-glutamyltransferase | Leukotriene C4 + H2O => LTD4 + L-Glutamate | several | 3.4.19.14 | - | -
RXN-7753 | Eriodictyol + S-Adenosyl-L-methionine => S-Adenosyl-homocysteine + Homoeriodictyol + H+ | several | - | - | -
3-(ADP)-2-phosphoglycerate phosphohydrolase | 3-(ADP)-2-phosphoglycerate + H2O => 3-(ADP)-glycerate + Phosphate | several | 3.1.3.28 | - | -
GTP phosphohydrolase (vesicle-releasing) | GTP + H2O => GDP + H+ + Phosphate | several | 3.6.5.1, 3.6.5.2, 3.6.5.3, 3.6.5.4, 3.6.5.5, 3.6.5.6, 3.6.1.15 | - | -
N1-Acetylspermidine:oxygen oxidoreductase (deaminating) | N1-Acetylspermine + O2 + H2O => 3-Acetamidopropanal + H2O2 + Spermidine | several | 1.5.3.17 | - | -
vomifoliol 4'-dehydrogenase | Vomifoliol + NAD <=> (+-)-6-hydroxy-3-oxo-alpha-ionone + NADH + H+ | several | 1.1.1.221 | - | -
cob(I)alamin adenosyltransferase | ATP + Cbl + H2O => Calomide + PPi + Phosphate | several | - | - | -
4-Hydroxy-3-hexanone propanal-lyase | 2 Propanal <=> Propioin | several | 4.1.2.35 | - | -
5,6,7,8-Tetrahydrofolate:NADP+ oxidoreductase | Dihydrofolate + NADPH + H+ => NADP + Tetrahydrofolate | several | 1.5.1.3 | - | -
alpha-D-galactosidase | Alpha-D-Galactosides + H2O => alpha-D-Galactose + Non-Galactosylated-Galactose-Acceptors | several | 3.2.1.22 | - | -
RXN-19328 | {[4-({1-[5-(4-methoxyphenyl)-1,3,4-oxadiazole-2-carbonyl]azetidin-3-yl}oxy)phenyl]methyl}(methyl)[(3-methyloxetan-3-yl)methyl]amine + H2O => 2-[({[4-({1-[5-(4-methoxyphenyl)-1,3,4-oxadiazole-2-yl}oxy)phenyl]methyl}(methyl)amino)methyl]-2-methylpropane-1,3-diol | several | 3.3.2.9 | - | -
HERV K10 endopeptidase | SQNYPIVQ-Cleavage-Sites + H2O => Mature-P17-Matrix + P24-Capsid-Proteins | several | 3.4.23.50 | - | -
(R)-2-methylpyrrolidine:NADP+ 2-oxidoreductase | (2R)-2-methylpyrrolidinium + NADP <=> 2-MPN + NADPH + H+ | several | 1.5.1.48 | - | -
RXN-12087 | 3-butenoate + H2O => 2-Propen-1-ol + Formate | several | - | - | -
RXN-19327 | Azetidyl-2-carboxylic acid + H2O => 2-hydroxy-4-amino butylate | several | - | - | 18487339
RXN-14205 | 8-oxo-7,8-dihydro-2'-dGTP + 2 H2O <=> 2'-Deoxy-7,8-dihydro-8-oxo-5'-guanylate + 2 H+ + 2 Phosphate | several | 3.6.1.5 | - | 15576788
GA 56 | Tributyrin + H2O => Butyrate + 1,2-dibutyrin + H+ | several | 3.1.1.3 | - | -
ATP:viomycin O-phosphotransferase | ATP + Viomycin <=> ADP + H+ + O-Phosphoviomycin | several | 2.7.1.103 | - | -
Cortisol:NADP+ 11-oxidoreductase | Cortisol + NADP <=> Cortisone + NADPH + H+ | several | - | - | 17074428
17alpha,21-dihydroxy-5beta-pregnane-3,11,20-trione:NADP+ | 4,5beta-Dihydrocortisone + NADP <=> Cortisone + NADPH + H+ | several | 1.3.1.3 | - | -
cortisone alpha-reductase | Cortisone + NADPH + H+ => 4,5alpha-Dihydrocortisone + NADP | several | 1.3.1.22 | - | -
Pyridoxamine:oxygen oxidoreductase (deaminating) | O2 + PM + H2O => NH3 + H2O2 + Pyridoxal | several | - | - | -
RXN0-5437 | 2 S-Adenosyl-L-methionine + 16S -rRNA adenine => 2 S-Adenosyl-homocysteine + N6N6-Dimethyladenine-Containing-rRNAs + 2 H+ | several | - | - | -
2,4-diaminopentanoate dehydrogenase | 2,4-Diaminopentanoate + NAD + H2O => NH3 + (2R)-2-amino-4-ketopentanoate + NADH + 2 H+ | several | 1.4.1.26 | - | -
Deoxylimonate A-ring-lactonohydrolase | Deoxylimonate + H2O => Deoxylimononic acid D-ring-lactone + H+ | several | 3.1.1.46 | - | -
Propane-1,2-diol-1-phosphate:NAD+ oxidoreductase | Propane-1,2-diol 1-phosphate + NAD <=> Acetol phosphate + NADH + H+ | several | 1.1.1.7 | - | -
GTP diphosphohydrolase | GTP + 2 H2O => GMP + 2 H+ + 2 Phosphate | several | 3.6.1.5 | - | 15576788
2-(2'-methylthio)ethylmalate hydroxymutase | 2-(2'-Methylthio)ethylmalate => 3-(2'-Methylthio)ethylmalate | several | 4.2.1.170 | - | -
1-Carboxyvinyl carboxyphosphonate phosphorylmutase (decarboxylating) | Carboxyphosphonoenolpyruvate + H+ <=> (Hydroxyphosphinyl)pyruvate + CO2 | several | 2.7.8.23 | - | -
RXN0-5435 | Pre-crRNAs => CRISP-RNA | several | - | - | -
RXN-14200 | TTP + 2 H2O => 2 H+ + 2 Phosphate + dTMP | several | 3.6.1.5 | - | 15576788
RXN-18497 | DMAPP + Umbelliferone => Osthenol + PPi | several | 2.5.1.139 | - | 12943761, 1366425
2A protease | H2O + picornavirus polyprotein => n Picornavirus-Polyprotein-Fragments | several | 3.4.22.29 | - | -
RXN-15994 | -Cys- + (2R,3E)-phycocyanobilin => Beta-Phycoerythrocyanins-PCB155 | several | 4.4.1.30 | - | -
RXN-14199 | dUTP + 2 H2O => dUMP + 2 H+ + 2 Phosphate | several | 3.6.1.5 | - | 15576788
RXN-14198 | dCTP + 2 H2O => dCMP + 2 H+ + 2 Phosphate | several | 3.6.1.5 | - | 15576788
RXN-18496 | Esculetin + Geranyldiphosphate => 8-[(2E)-3,7-dimethylocta-2,6-dien-1-yl]-6,7-dihydroxy-2H-1-benzopyran-2-one + PPi | several | 2.5.1.138 | - | -
ADAM 17 endopeptidase | TNF-alpha + H2O => C-terminal proteinogenic amino-acid residue + active-TNF | several | 3.4.24.86 | - | -
3C protease | H2O + poliovirus polyprotein => n Poliovirus-Polyprotein-Fragments | several | 3.4.22.28 | - | -
5-Methylcytosine aminohydrolase | 5-Methylcytosine + H+ + H2O => NH3 + Thymine | several | 3.5.4.1 | - | -
equine arterivirus serine peptidase | MONOMER-12959 + H2O => MONOMER-12961 + MONOMER-12962 + MONOMER-12963 + MONOMER-12964 + MONOMER-12965 + MONOMER-12966 + MONOMER-12967 + MONOMER-12968 | several | 3.4.21.114 | - | -
RXN-19147 | TRF + H2O => 5-Oxoproline + L-histidyl-L-prolylamide | several | 3.4.19.6 | - | -
RXN-18495 | Umbelliferone + Geranyldiphosphate => 8-Geranyl-7-hydroxycoumarin + PPi | several | 2.5.1.138 | - | -
RXN0-7299 | CPLX0-7748 + H2O => CPXR-MONOMER + H+ + Phosphate | several | - | - | -
cancer procoagulant | Factor-X + H2O => Factor-Xa | several | 3.4.22.26 | - | -
RXN-19313 | 5-hydroxybenzimidazole ribotide phosphate + H2O => (2S,3R,4S,5R)-2-(5-hydroxy-1,3-benzodiazol-1-yl)-5-(hydroxymethyl)oxolane-3,4-diol + Phosphate | several | 3.1.3.73 | - | -
2.1.1.127-RXN | 3-methylcrotonoyl-CoA-carboxylase-lysine + 3 S-Adenosyl-L-methionine => 3 S-Adenosyl-homocysteine + 3 H+ + Fructose-BisPO4-Aldolase-Tri-Me-Lysine | several | 2.1.1.127 | - | -
RXN-2121 | (9Z)-18-hydroxyoctadec-9-enoyl-CoA + NADP <=> 18-oxo-9Z-octadec-9-enoyl-CoA + NADPH + H+ | several | - | - | -
RXN-2122 | 18-oxo-9Z-octadec-9-enoyl-CoA + NADP + H2O <=> 18-carboxyl oleoyl-CoA + NADPH + 2 H+ | several | - | - | -
N-acetylglucosaminyl phosphotransferase | LYSOSOMAL-ENZYME-D-MANNOSE + UDP-N-acetylglucosamine => LYSOSOMAL-ENZYME-N-ETCETERA-MANNOSE + H+ + UMP | several | 2.7.8.17 | - | -
2-acetamido-2-deoxy-alpha-D-glucose 1-phosphodiester acetamidodeoxyglucohydrolase | LYSOSOMAL-ENZYME-N-ETCETERA-MANNOSE + H2O => Glycoprotein phospho-D-mannose + N-Acetyl-beta-D-glucosamine + H+ | several | 3.1.4.45 | - | -
ATP pyrophosphate-lyase (cyclizing) | ATP => cAMP + PPi | several | 4.6.1.1 | - | -
RXN-18398 | cAMP + H2O => NH3 + 3',5'-Cyclic IMP | several | 3.5.4.46 | - | -
Adenosine 3',5'-phosphate 5'-nucleotidohydrolase | cAMP + H2O => AMP + H+ | several | 3.1.4.53 | - | -
(1->4)-alpha-D-galacturonan glycanohydrolase | H2O => 1-4-alpha-D-galacturonosyl | several | 3.2.1.15 | - | -
3.4.21.92-RXN | Peptide-with-internal-glycine + H2O => N-Terminal amino acid + C-terminal L-amino acid-glycine residue | several | 3.4.22.25 | - | -
cathepsin T | H2O + larger subunit of tyrosine aminotransferase => Smaller-Subunit-Tyrosine-Aminotransfer | several | 3.4.22.24 | - | -
FlaK | Archaeal-Preflagellins + H2O => Archaeal-Flagellins + Leader-Sequences | several | 3.4.23.52 | - | -
RXN-14186 | Cysteinyldopa <=> 1,4-benzothiazinyl-alanine + H+ + H2O | several | - | - | -
RXN0-5410 | L-GAP + NADPH + H+ => Glycerol-3-phosphate + NADP | several | - | - | -
RXN-12004 | ATP + N(6)-(D-psicosyl)-L-lysine residue <=> ADP + H+ + N(6)-(3-O-phospho-D-psicosyl)-L-lysine residue | several | - | - | 18637789
C3b inactivator | C3b-Proteins + H2O => C3c-Proteins + C3d-Proteins | several | 3.4.21.45 | - | -
RXN-20501 | Acetyl-ACP + H2O => Acetate + H+ + ACP | several | - | - | -
insulin-like growth factor binding protein-4 protease | IGFBP5 + H2O => 2 C-terminal proteinogenic amino-acid residue | several | 3.4.24.79 | - | -
CDPcholine:sphingosine cholinephosphotransferase | CDPcholine + Sphingoid => CMP + Sphingosyl-phosphocholine + H+ | several | 2.7.8.10 | - | -
RXN-12060 | 2',3'-Cyclic UMP + H2O => Uridine 2'-phosphate + H+ | several | 3.1.4.37 | - | -
RXN-14510 | Uridine 2'-phosphate + H2O => Phosphate + Uridine | several | - | - | -
RXN-12906 | N-Methyl-2-oxoglutaramate => 2-hydroxy-N-methyl-5-oxoproline | several | - | - | 5470822
17-hydroxypregnenolone dehydrogenase | 17alpha-Hydroxypregnenolone + NAD <=> 17alpha-hydroxypregn-5-ene-3,20-dione + NADH + H+ | several | 1.1.1.145 | - | -
RXN-12059 | 2',3'-Cyclic CMP + H2O => 2'-Cytidylic acid + H+ | several | 3.1.4.37 | - | -
RXN-14511 | 2'-Cytidylic acid + H2O => Cytidine + Phosphate | several | - | - | -
GTP:cytidine 5'-phosphotransferase | Cytidine + GTP => CMP + GDP + H+ | several | 2.7.1.213 | - | -
2-demethylmenaquinone methyltransferase | Demethylmenaquinones + S-Adenosyl-L-methionine => S-Adenosyl-homocysteine + Menaquinones + H+ | several | - | - | -
RXN-15948 | Betonicine <=> (+)-turicine | several | 5.1.1.22 | - | 24056934
S-Adenosyl-L-methionine hydrolase | S-Adenosyl-L-methionine + H2O => 5-Methylthioadenosine + L-Homoserine + H+ | several | 3.3.1.2 | - | -
RXN-12058 | 2',3'-Cyclic GMP + H2O => 2'-O-phosphonatoguanosine + H+ | several | 3.1.4.37 | - | -
RXN-14512 | 2'-O-phosphonatoguanosine + H2O => Guanosine + Phosphate | several | - | - | -
RXN-10880 | 24-epicathasterone + 3-phosphoadenylylsulfate => Adenosine 3-5-bisphosphate + 24-epicathasterone-22-O-sulfate + H+ | several | - | - | 17039368
ADP-ribose 2,3-cyclic phosphodiesterase | 2',3'-Cyclic AMP + H2O => AMP 2'-phosphate + H+ | several | 3.1.4.37 | - | -
RXN-14179 | Scopolin + H2O => D-Glucose + Scopoletin | several | 3.2.1.21 | - | 19965874
RXN-17848 | Charged-PHE-tRNAs + (2S)-2,6-diammoniohexanoyl => L-phenylalanyl-L-lysyl-Protein + PHE-tRNAs + H+ | several | 2.3.2.6 | - | -
RXN-10879 | 24-epicathasterone + 3-phosphoadenylylsulfate => Adenosine 3-5-bisphosphate + 24-epicathasterone-3-O-sulfate + H+ | several | - | - | 17039368
carboxamidopeptidase | Prot-Glycinamides + H2O => C-terminal-Amino-Acids + 2-aminoacetamide | several | 3.4.19.2 | - | -
S-Adenosyl-L-methionine alkyltransferase (cyclizing) | S-Adenosyl-L-methionine => 5-Methylthioadenosine + (3S)-2-oxotetrahydrofuran-3-aminium | several | 2.5.1.4 | - | -
RXN0-5407 | CPD0-1185 + H+ + H2O => CPD0-1183 + CPD0-1184 | several | - | - | -
tRNA ligase | 2 ATP + Pre-tRNA-3-prime-half-molecules + Pre-tRNA-5-prime-half-molecules + H2O => 2'-phospho-[ligated tRNA] + ADP + AMP + PPi + 2 H+ | several | - | - | -
imidazole-4-acetate,NADH:oxygen oxidoreductase (5-hydroxylating) | 4-Imidazoleacetate + NADH + O2 => Imidazolone acetate + NAD + H2O | several | 1.14.13.5 | - | -
RXN-10878 | 24-epi-Brassinolide + 3-phosphoadenylylsulfate => 24-Epibrassinolide-Sulfates + Adenosine 3-5-bisphosphate | several | - | - | 17039368
RXN-14177 | 2-Octaprenyl-6-methoxy-1,4-benzoquinone + S-Adenosyl-L-methionine => S-Adenosyl-homocysteine + 2-Octaprenyl-3-methyl-6-methoxy-1,4-benzoquinone + H+ | several | 2.1.1.163 | - | -
Mg2+ dependent glycogen synthase phosphatase | Glycogen-synthases-D + H2O => Glycogen-synthases-I + Phosphate | several | 3.1.3.42 | - | -
(S)-benzoin:NADP+ oxidoreductase | (2S)-2-hydroxy-1,2-diphenylethanone + NADP <=> 1,2-Diphenylethane-1,2-dione + NADPH + H+ | several | 1.1.1.320 | - | -
(R)-benzoin:NADP+ oxidoreductase | (2R)-2-hydroxy-1,2-diphenylethanone + NADP <=> 1,2-Diphenylethane-1,2-dione + NADPH + H+ | several | 1.1.1.321 | - | 11796169
Actinidia anionic protease | H2O + kiwellin => kissper + kith | several | 3.4.22.14 | - | -
RXN0-5395 | Nigerose + H2O => 2 D-Glucose | several | - | - | -
RXN-15991 | -Cys- + (2R,3E)-phycocyanobilin => Beta-C-phycocyanin-PCB82 | several | 4.4.1.29 | - | -
RXN-14174 | (3R)-3-(tert-butylcarbamoyl)piperazin-1-ium + H2O => (2R)-piperazin-1-ium-2-carboxylate + 1,1-dimethylethanammonium | several | 3.5.1.100 | - | -
RXN-10874 | (22R,23R)-28-homocastasterone + 3-phosphoadenylylsulfate => Adenosine 3-5-bisphosphate + (22R,23R)-28-homocastasterone 22-O-sulfate + H+ | several | - | - | 17039368
RXN-14173 | (3R)-3-carbamoylpiperidinium + H2O => NH3 + (-)-nipecotate | several | 3.5.1.100 | - | -
3.4.22.62-RXN | Brachyurin-Substrates + H2O => 2 H+ + 2 C-terminal proteinogenic amino-acid residue | several | 3.4.22.62 | - | -
RXN-10873 | (22R,23R)-28-homocastasterone + 3-phosphoadenylylsulfate => 28-Homocastasterone-Sulfates + Adenosine 3-5-bisphosphate | several | - | - | 17039368
D-Glucurono-6,2-lactone lactonohydrolase | D-Glucurono-6,2-lactone + H2O => Glucuronate + H+ | several | 3.1.1.19 | - | -
RXN-17245 | NADPH + H+ + Phthiodiolenones => NADP + Phthiodiolones | several | - | - | -
RXN-17244 | NADP + Phthiotriols <=> NADPH + H+ + Phthiodiolones | several | - | - | -
Mername-AA022 peptidase | Aminopeptidase-S-Substrates + H2O => Amino-Acids-20 + N-Terminal amino acid | several | 3.4.11.24 | - | -
RXN-12891 | NN-dimethyl-terminal-YPK + S-Adenosyl-L-methionine => S-Adenosyl-homocysteine + NNN-trimethyl-terminal-YPK | several | - | - | -
RXN-19294 | Lutein <=> (3R,3'S)-beta,beta-carotene-3,3'-diol | several | 5.3.3.22 | - | -
2,5-diamino-6-ribosylamino-4(3H)-pyrimidinone 5'-phosphate reductase (nadph) | 2,5-diamino-6-ribitylamino-4(3H)-pyrimidinone 5'-phosphate + NADP <=> 2,5-Diamino-6-(5'-phosphoribosylamino)-4-pyrimidineone + NADPH + H+ | several | 1.1.1.302 | - | 11889103
RXN-17844 | Nocardicin F + S-Adenosyl-L-methionine => 5-Methylthioadenosine + Isonocardicin A + H+ | several | 2.5.1.38 | - | -
fatty acyl-coa reductase (c16:0) | NADPH + Palmitoyl-CoA + H+ => CoA + NADP + Hexadecanal | several | 1.2.1.42 | - | 15220348
ADRBK1 | ATP + Beta-adrenergic-receptors <=> ADP + Beta-adrenergic-receptors-P | several | 2.7.11.15 | - | -
protein N-terminal methyltransferase | N-terminal-APS-PK-protein + S-Adenosyl-L-methionine => S-Adenosyl-homocysteine + N-methyl-N-terminal-APS-PK-protein + H+ | several | - | - | -
protein N-terminal methyltransferase | N-methyl-N-terminal-APS-PK-protein + S-Adenosyl-L-methionine => S-Adenosyl-homocysteine + NN-dimethyl-terminal-XPK + H+ | several | - | - | -
RXN-13224 | NN-dimethyl-terminal-XPK + S-Adenosyl-L-methionine => S-Adenosyl-homocysteine + NNN-trimethyl-terminal-XPK + H+ | several | - | - | -
RXN-19292 | welwitindolinone C isothiocyanate + S-Adenosyl-L-methionine => S-Adenosyl-homocysteine + N-methylwelwitindolinone C isothiocyanate + H+ | several | - | - | -
GTP:GTP guanylyltransferase | 2 GTP + H+ <=> GppppG + PPi | several | 2.7.7.45 | - | -
P1,P4-Bis(5'-nucleosyl)-tetraphosphate nucleotidohydrolase | GppppG + H2O => GMP + GTP + 2 H+ | several | 3.6.1.17 | - | -
RXN-10869 | (22R,23R)-28-homobrassinolide + 3-phosphoadenylylsulfate => Adenosine 3-5-bisphosphate + (22R,23R)-28-homobrassinolide 22-sulfate + H+ | several | - | - | -
RXN-17243 | Phthiotriols + S-Adenosyl-L-methionine => S-Adenosyl-homocysteine + H+ + Phthiocerols | several | - | - | -
RXN-19291 | welwitindolinone B isothiocyanate + S-Adenosyl-L-methionine => S-Adenosyl-homocysteine + N-methylwelwitindolinone B isothiocyanate + H+ | several | - | - | -
ATP:hypotaurocyamine N-phosphotransferase | ATP + Hypotaurocyamine <=> ADP + 2-{[iminio(phosphonatoamino)methyl]amino}ethanesulfinate + H+ | several | 2.7.3.6 | - | -
Cpro-2 | 4 H2O + viral precursor polyprotein => 5 viral precursor polyprotein fragments | several | 3.4.21.98 | - | -
RXN-10868 | (22R,23R)-28-homobrassinolide + 3-phosphoadenylylsulfate => 28-Homobrassinosteroid-Sulfates + Adenosine 3-5-bisphosphate | several | - | - | 17039368
ATP pyrophosphohydrolase | ADP + H2O => AMP + H+ + Phosphate | several | 3.6.1.5 | - | -
RXN0-5387 | 2-methyl-1,4-benzoquinone + 2 NADPH + 2 H+ => methyl-1,4-benzoquinol + 2 NADP | several | - | - | -
RXN-17242 | NADPH + H+ + Phenolphthiodiolenone => NADP + Phenolphthiodiolone | several | - | - | -
RXN-17240 | NADP + Phenolphthiotriol <=> NADPH + H+ + Phenolphthiodiolone | several | - | - | -
(1R,6R)-1,2,5,5a,6,7-hexahydrophenazine-1,6-dicarboxylate synthase | 2 (1R,6S)-6-amino-5-oxocyclohex-2-ene-1-carboxylate <=> (1R,5aS,6R)-1,4,5,5a,6,9-hexahydrophenazine-1,6-dicarboxylate + 2 H+ + 2 H2O | several | - | - | 19053436
D-lysine-adding enzyme | ATP + D-Lysine + UDP-N-acetylmuramoyl-L-alanyl-D-glutamate => ADP + N(6)-(UDP-N-acetyl-alpha-D-muramoyl-L-alanyl-gamma-D-glutamyl)-D-lysine + H+ + Phosphate | several | 6.3.2.37 | - | -
RXN-17241 | Phenolphthiotriol + S-Adenosyl-L-methionine => S-Adenosyl-homocysteine + H+ + Phenolphthiocerols | several | - | - | -
RXN-14163 | Resorcin + S-Adenosyl-L-methionine => S-Adenosyl-homocysteine + 1-Hydroxy-3-methoxybenzene + H+ | several | - | - | 18252726
RXN-10856 | Dihydroneopterin <=> 2-amino-6-[(1S,2S)-1,2,3-trihydroxypropyl]-7,8-dihydropteridin-4(3H)-one | several | 5.1.99.8 | - | 15107504
RXN-10857 | 2-amino-6-[(1S,2S)-1,2,3-trihydroxypropyl]-7,8-dihydropteridin-4(3H)-one => 6-hydroxymethyl dihydropterin + Glycolaldehyde | several | 4.1.2.25 | - | 15107504
RXN0-5375 | 2-(4-dimethylaminophenyl)diazenylbenzoate + 2 NADH + 2 H+ => Anthranilate + p-Amino-N,N-dimethylaniline + 2 NAD | several | 1.7.1.17 | - | -
Factor V-activating proteinase | Factor-V + H2O => Factor-Va | several | 3.4.21.95 | - | -
APC | Factor-Va + H2O => 2 H+ + 2 C-terminal proteinogenic amino-acid residue | several | 3.4.21.69 | - | -
RXN0-5364 | (S)-2-Hydroxyglutarate + O2 => 2-Oxoglutarate + H2O2 | several | - | - | -
ATP:hygromycin-B 7''-O-phosphotransferase | ATP + Hygromycin B <=> 7''-O-phosphohygromycin B + ADP + H+ | several | 2.7.1.119 | - | -
Prenyl-diphosphate pyrophosphohydrolase | DMAPP + H2O => PPi + Prenol | several | 3.1.7.1 | - | -
3-acylpyruvate acylhydrolase | 3-Acyl-pyruvates + H2O => Carboxylates + H+ + Pyruvate | several | 3.7.1.5 | - | -
(1->4)-alpha-D-glucan:(1->4)-alpha-D-glucan 4-alpha-D-glycosyltransferase | CPD0-971 <=> Truncated-Limit-Dextrins | several | 2.4.1.25 | - | -
amylo-1,6-glucosidase | Truncated-Limit-Dextrins + n WATER => CPD0-1027 + n Glucopyranose | several | 3.2.1.33 | - | -
RXN0-5363 | LACT <=> allolactose | several | - | - | -
RXN-16470 | Choline-trimethylamine-lyase + S-Adenosyl-L-methionine => Activated-choline-trimethylamine-lyase + 5'-Deoxyadenosine + L-Methionine | several | - | - | -
RXN-15269 | 7,8-dihydropterin + O2 => Pterin + H2O2 | several | - | - | 6815189
RXN-17834 | Nocardicin G + O2 <=> Nocardicin E + H+ + H2O | several | - | - | -
S-Adenosyl-L-methionine:nocardicin-E | Nocardicin E + S-Adenosyl-L-methionine => 5-Methylthioadenosine + Isonocardicin A + H+ | several | 2.5.1.38 | - | -
rxn07846 | 2 GTP => cdiGMP + 2 PPi | several | 2.7.7.65 | - | -
cyclic bis(3->5')diguanylate 3-guanylylhydrolase | cdiGMP + H2O => 5'-Phosphoguanylyl(3'->5')guanosine + H+ | several | 3.1.4.52 | - | -
RXN-19278 | Triglyceride + H2O => Diacylglycerides + Fatty-Acids + H+ | several | 3.1.1.79 | - | 21477884
RXN-19279 | Diacylglycerides + H2O => Fatty-Acids + Monoacylglycerols + H+ | several | 3.1.1.79 | - | 21477884
1-Palmitoylglycerol-3-phosphate:NADP+ oxidoreductase | NADPH + Palmitoylglycerone phosphate + H+ => 1-Palmitoylglycerol 3-phosphate + NADP | several | 1.1.1.101 | - | -
N-acetyl-alpha-neuraminate 2-epimerase | 5-acetamido-3,5-dideoxy-D-glycero-alpha-D-galacto-non-2-ulopyranosonate <=> 5-acetamido-3,5-dideoxy-D-glycero-beta-D-galacto-non-2-ulopyranosonate | several | 5.1.3.24 | - | -
RXN-15313 | 5-acetamido-3,5-dideoxy-D-glycero-beta-D-galacto-non-2-ulopyranosonate => N-acetyl-beta-D-mannosamine + Pyruvate | several | 4.1.3.3 | - | -
3.4.22.59-RXN | Caspase-6-Substrates + H2O => 2 H+ + Peptide-with-C-terminal-Aspartate + C-terminal proteinogenic amino-acid residue | several | 3.4.22.59 | - | -
RXN-14151 | (-)-trans-Carveol + NAD <=> Carvol + NADH + H+ | several | - | - | 10473585
RXN-19277 | (6aS,9R,10R,10aS)-10-isocyano-6,6,9-trimethyl-9-vinyl-2,6,6a,7,8,9,10,10a-octahydronaphtho[1,2,3-cd]indole + DMAPP => ambiguine H + PPi | several | - | - | 24180436
RXN-18476 | Xanthohumol + S-Adenosyl-L-methionine => S-Adenosyl-homocysteine + 2',4-dihydroxy-4',6'-dimethoxy-3'-prenylchalcone | several | - | - | -
Simvastatin hydrolysis | inactive simvastatin + H2O => active simvastatin + H+ | several | - | - | -